Phenylalanine metabolism - Capnocytophaga sp. oral taxon 323
KEGG pathway col00360
Organism: Capnocytophaga sp. oral taxon 323 (Prokaryotes > Bacteria > Bacteroidota > Capnocytophaga)
Projected from a reference pathway through KEGG orthologs, so not all of it need apply to this organism.
Class: Metabolism > Amino acid metabolism

## Reactions
- Phenylacetic acid => Phenylacetyl-CoA. ATP + Phenylacetic acid + CoA <=> AMP + Diphosphate + Phenylacetyl-CoA (R02539, EC 6.2.1.30). Catalysed by phenylacetate-CoA ligase: AM608_04240.
- Phenylacetyl-CoA => 2-(1,2-Epoxy-1,2-dihydrophenyl)acetyl-CoA. Phenylacetyl-CoA + Oxygen + NADPH + H+ <=> 2-(1,2-Epoxy-1,2-dihydrophenyl)acetyl-CoA + H2O + NADP+ (R09838, EC 1.14.13.149). Catalysed by ring-1,2-phenylacetyl-CoA epoxidase subunit PaaE: AM608_03235.
- Phenylpyruvate <=> L-Phenylalanine. L-Phenylalanine + 2-Oxoglutarate <=> Phenylpyruvate + L-Glutamate (R00694, EC 2.6.1.1). Catalysed by aspartate aminotransferase: AM608_02770.
